iJO1366 (MEWorkbench/mewcore): Glycolysis/Gluconeogenesis
Organism: Escherichia coli str. K-12 substr. MG1655
24 reactions and 33 genes.

1. Glucose-1-phosphatase, EC 3.1.3.10
   D-Glucose 1-phosphate + H2O => Phosphate + D-Glucose  (periplasm)
   Genes: agp

2. phosphoglycerate mutase, EC 5.4.2.1
   D-Glycerate 2-phosphate <=> 3-Phospho-D-glycerate  (cytoplasm)
   Genes: (gpmM or ytjC) or gpmA

3. phosphoglycerate kinase, EC 2.7.2.3
   ATP + 3-Phospho-D-glycerate <=> ADP + 3-Phospho-D-glyceroyl phosphate  (cytoplasm)
   Genes: pgk

4. glyceraldehyde-3-phosphate dehydrogenase, EC 1.2.1.12
   NADP+ + Glyceraldehyde 3-phosphate + Phosphate <=> H+ + NADPH + 3-Phospho-D-glyceroyl phosphate  (cytoplasm)
   Genes: gapA

5. glyceraldehyde-3-phosphate dehydrogenase, EC 1.2.1.12
   NAD+ + Glyceraldehyde 3-phosphate + Phosphate <=> H+ + NADH + 3-Phospho-D-glyceroyl phosphate  (cytoplasm)
   Genes: gapA

6. enolase, EC 4.2.1.11
   D-Glycerate 2-phosphate <=> Phosphoenolpyruvate + H2O  (cytoplasm)
   Genes: eno

7. pyruvate kinase, EC 2.7.1.40
   ADP + H+ + Phosphoenolpyruvate => ATP + Pyruvate  (cytoplasm)
   Genes: pykA or pykF

8. phosphoenolpyruvate synthase, EC 2.7.9.2
   ATP + H2O + Pyruvate => 2 H+ + AMP + Phosphate + Phosphoenolpyruvate  (cytoplasm)
   Genes: ppsA

9. pyruvate dehydrogenase, EC 1.2.1, 1.2.1.51, 1.2.4.1
   NAD+ + CoA + Pyruvate => CO2 + NADH + Acetyl-CoA  (cytoplasm)
   Genes: (aceE and aceF) and lpd

10. pyruvate dehydrogenase
   NADP+ + CoA + Pyruvate => CO2 + Acetyl-CoA + NADPH  (cytoplasm)
   Genes: (aceE and aceF) and lpd

11. glycogen debranching enzyme (bglycogen -> glycogen), EC 2.4.1.18
   branching glycogen => Glycogen  (cytoplasm)
   Genes: glgX

12. glycogen phosphorylase, EC 2.4.1.1
   Glycogen + Phosphate => D-Glucose 1-phosphate  (cytoplasm)
   Genes: glgP or malP

13. glucose-1-phosphate adenylyltransferase, EC 2.7.7.27
   H+ + D-Glucose 1-phosphate + ATP => Diphosphate + ADPglucose  (cytoplasm)
   Genes: glgC

14. glycogen synthase (ADPGlc), EC 2.4.1.21
   ADPglucose => ADP + H+ + Glycogen  (cytoplasm)
   Genes: glgA

15. 1,4-alpha-glucan branching enzyme (glycogen -> bglycogen), EC 2.4.1.18
   Glycogen => branching glycogen  (cytoplasm)
   Genes: glgB

16. glycogen phosphorylase, EC 2.4.1.1
   Phosphate + branching glycogen => D-Glucose 1-phosphate  (cytoplasm)
   Genes: malP or glgP

17. fructose 6-phosphate aldolase, EC 4.1.2
   D-Fructose 6-phosphate <=> Glyceraldehyde 3-phosphate + Dihydroxyacetone  (cytoplasm)
   Genes: fsaA or fsaB

18. triose-phosphate isomerase, EC 5.3.1.1
   Dihydroxyacetone phosphate <=> Glyceraldehyde 3-phosphate  (cytoplasm)
   Genes: tpiA

19. fructose-bisphosphate aldolase, EC 4.1.2.13
   D-Fructose 1,6-bisphosphate <=> Glyceraldehyde 3-phosphate + Dihydroxyacetone phosphate  (cytoplasm)
   Genes: (fbaB or ydjI) or fbaA

20. glucose-6-phosphate isomerase, EC 5.3.1.9
   D-Glucose 6-phosphate <=> D-Fructose 6-phosphate  (cytoplasm)
   Genes: pgi

21. phosphofructokinase, EC 2.7.1.11
   ATP + D-Fructose 6-phosphate => ADP + H+ + D-Fructose 1,6-bisphosphate  (cytoplasm)
   Genes: pfkA or pfkB

22. fructose-bisphosphatase, EC 3.1.3.11
   D-Fructose 1,6-bisphosphate + H2O => D-Fructose 6-phosphate + Phosphate  (cytoplasm)
   Genes: (glpX or fbp) or yggF

23. hexokinase (D-glucose:ATP), EC 2.7.1.1
   ATP + D-Glucose => ADP + H+ + D-Glucose 6-phosphate  (cytoplasm)
   Genes: glk

24. glucose-6-phosphate phosphatase, EC 3.1.3.9
   D-Glucose 6-phosphate + H2O => Phosphate + D-Glucose  (cytoplasm)
   Genes: ybiV